Pathway: Biosynthesis of amino acids - Paucilactobacillus hokkaidonensis
KEGG pathway lho01230
Organism: Paucilactobacillus hokkaidonensis (Prokaryotes > Bacteria > Bacilli > Paucilactobacillus)
The steps and any description are KEGG's general ones. This genome's genes are matched to them by orthology.
Only part of this genome's gene assignments is listed here.
Class: Pathway map

This map presents a modular architecture of the biosynthesis pathways of twenty amino acids, which may be viewed as consisting of the core part and its extensions. The core part is the KEGG module for conversion of three-carbon compounds from glyceraldehyde-3P to pyruvate, together with the pathways around serine and glycine. This KEGG module is the most conserved one in the KEGG MODULE database and is found in almost all the completely sequenced genomes. The extensions are the pathways containing the reaction modules RM001, RM033, RM032, and RM002 for biosynthesis of branched-chain amino acids (left) and basic amino acids (bottom), and the pathways for biosynthesis of histidine and aromatic amino acids (top right). It is interesting to note that the so-called essential amino acids that cannot be synthesized in human and other organisms generally appear in these extensions. Furthermore, the bottom extension of basic amino acids appears to be most divergent containing multiple pathways for lysine biosynthesis and multiple gene sets for arginine biosynthesis.

## Lysine biosynthesis, acetyl-DAP pathway, aspartate => lysine (module M00525, complete in this genome)
(1) L-Aspartate => 4-Phospho-L-aspartate. ATP + L-Aspartate <=> ADP + 4-Phospho-L-aspartate (R00480, EC 2.7.2.4). Catalysed by aspartate kinase: lysC (LOOC260_115480).
(2) 4-Phospho-L-aspartate => L-Aspartate 4-semialdehyde. L-Aspartate 4-semialdehyde + Orthophosphate + NADP+ <=> 4-Phospho-L-aspartate + NADPH + H+ (R02291, EC 1.2.1.11). Catalysed by aspartate-semialdehyde dehydrogenase: LOOC260_102000, LOOC260_119760.
(3) L-Aspartate 4-semialdehyde => (2S,4S)-4-Hydroxy-2,3,4,5-tetrahydrodipicolinate. L-Aspartate 4-semialdehyde + Pyruvate <=> (2S,4S)-4-Hydroxy-2,3,4,5-tetrahydrodipicolinate + H2O (R10147, EC 4.3.3.7). Catalysed by 4-hydroxy-tetrahydrodipicolinate synthase: LOOC260_113270.
(4) (2S,4S)-4-Hydroxy-2,3,4,5-tetrahydrodipicolinate => 2,3,4,5-Tetrahydrodipicolinate. 2,3,4,5-Tetrahydrodipicolinate + NAD+ + H2O <=> (2S,4S)-4-Hydroxy-2,3,4,5-tetrahydrodipicolinate + NADH + H+ (R04198, EC 1.17.1.8). Catalysed by 4-hydroxy-tetrahydrodipicolinate reductase: dapB (LOOC260_111370). Alternatively: 2,3,4,5-Tetrahydrodipicolinate + NADP+ + H2O <=> (2S,4S)-4-Hydroxy-2,3,4,5-tetrahydrodipicolinate + NADPH + H+ (R04199, EC 1.17.1.8). Catalysed by 4-hydroxy-tetrahydrodipicolinate reductase: dapB.
(5) 2,3,4,5-Tetrahydrodipicolinate => N-Acetyl-L-2-amino-6-oxopimelate. 2,3,4,5-Tetrahydrodipicolinate + Acetyl-CoA + H2O <=> N-Acetyl-L-2-amino-6-oxopimelate + CoA (R04364, EC 2.3.1.89). Catalysed by tetrahydrodipicolinate N-acetyltransferase: dapD (LOOC260_115160).
(6) N-Acetyl-L-2-amino-6-oxopimelate => N6-Acetyl-LL-2,6-diaminoheptanedioate. N6-Acetyl-LL-2,6-diaminoheptanedioate + 2-Oxoglutarate <=> N-Acetyl-L-2-amino-6-oxopimelate + L-Glutamate (R04467, EC 2.6.1.-). Catalysed by aminotransferase: LOOC260_119310.
(7) N6-Acetyl-LL-2,6-diaminoheptanedioate => LL-2,6-Diaminoheptanedioate. N6-Acetyl-LL-2,6-diaminoheptanedioate + H2O <=> Acetate + LL-2,6-Diaminoheptanedioate (R02733, EC 3.5.1.47). Catalysed by N-acetyldiaminopimelate deacetylase: LOOC260_115150.
(8) LL-2,6-Diaminoheptanedioate <=> meso-2,6-Diaminoheptanedioate (R02735, EC 5.1.1.7). Catalysed by diaminopimelate epimerase: dapF (LOOC260_113710).
(9) meso-2,6-Diaminoheptanedioate => L-Lysine. meso-2,6-Diaminoheptanedioate <=> L-Lysine + CO2 (R00451, EC 4.1.1.20). Catalysed by diaminopimelate decarboxylase: lysA (LOOC260_110610).

## Histidine biosynthesis, PRPP => histidine (module M00026, complete in this genome)
(1) 5-Phospho-alpha-D-ribose 1-diphosphate => 1-(5-Phospho-D-ribosyl)-ATP. 1-(5-Phospho-D-ribosyl)-ATP + Diphosphate <=> ATP + 5-Phospho-alpha-D-ribose 1-diphosphate (R01071, EC 2.4.2.17). Catalysed by ATP phosphoribosyltransferase: hisG (LOOC260_121540); ATP phosphoribosyltransferase regulatory subunit: hisZ (LOOC260_121550).
(2) 1-(5-Phospho-D-ribosyl)-ATP => Phosphoribosyl-AMP. 1-(5-Phospho-D-ribosyl)-ATP + H2O <=> Phosphoribosyl-AMP + Diphosphate (R04035, EC 3.6.1.31). Catalysed by phosphoribosyl-ATP pyrophosphohydrolase: hisE (LOOC260_121470).
(3) Phosphoribosyl-AMP => 5-(5-Phospho-D-ribosylaminoformimino)-1-(5-phosphoribosyl)-imidazole-4-carboxamide. Phosphoribosyl-AMP + H2O <=> 5-(5-Phospho-D-ribosylaminoformimino)-1-(5-phosphoribosyl)-imidazole-4-carboxamide (R04037, EC 3.5.4.19). Catalysed by phosphoribosyl-AMP cyclohydrolase: hisI (LOOC260_121480).
(4) 5-(5-Phospho-D-ribosylaminoformimino)-1-(5-phosphoribosyl)-imidazole-4-carboxamide <=> N-(5'-Phospho-D-1'-ribulosylformimino)-5-amino-1-(5''-phospho-D-ribosyl)-4-imidazolecarboxamide (R04640, EC 5.3.1.16). Catalysed by phosphoribosylformimino-5-aminoimidazole carboxamide ribotide isomerase: hisA (LOOC260_121500).
(5) N-(5'-Phospho-D-1'-ribulosylformimino)-5-amino-1-(5''-phospho-D-ribosyl)-4-imidazolecarboxamide => D-erythro-1-(Imidazol-4-yl)glycerol 3-phosphate. N-(5'-Phospho-D-1'-ribulosylformimino)-5-amino-1-(5''-phospho-D-ribosyl)-4-imidazolecarboxamide + L-Glutamine <=> D-erythro-1-(Imidazol-4-yl)glycerol 3-phosphate + 1-(5'-Phosphoribosyl)-5-amino-4-imidazolecarboxamide + L-Glutamate (R04558, EC 4.3.2.10). Catalysed by imidazole glycerol-phosphate synthase subunit HisF: hisF (LOOC260_121490); imidazole glycerol-phosphate synthase subunit HisH: hisH (LOOC260_121510).
(6) D-erythro-1-(Imidazol-4-yl)glycerol 3-phosphate => 3-(Imidazol-4-yl)-2-oxopropyl phosphate. D-erythro-1-(Imidazol-4-yl)glycerol 3-phosphate <=> 3-(Imidazol-4-yl)-2-oxopropyl phosphate + H2O (R03457, EC 4.2.1.19). Catalysed by imidazoleglycerol-phosphate dehydratase: hisB (LOOC260_121520).
(7) 3-(Imidazol-4-yl)-2-oxopropyl phosphate => L-Histidinol phosphate. L-Histidinol phosphate + 2-Oxoglutarate <=> 3-(Imidazol-4-yl)-2-oxopropyl phosphate + L-Glutamate (R03243, EC 2.6.1.9). Catalysed by histidinol-phosphate aminotransferase: hisC (LOOC260_121460).
(8) L-Histidinol phosphate => L-Histidinol. L-Histidinol phosphate + H2O <=> L-Histidinol + Orthophosphate (R03013, EC 3.1.3.15). Catalysed by histidinol-phosphatase (PHP family): LOOC260_121560.
(9) L-Histidinol => L-Histidinal. L-Histidinol + NAD+ <=> L-Histidinal + NADH + H+ (R03012, EC 1.1.1.23). Catalysed by histidinol dehydrogenase: hisD (LOOC260_121530).
(10) L-Histidinal => L-Histidine. L-Histidinal + H2O + NAD+ <=> L-Histidine + NADH + H+ (R01163, EC 1.1.1.23). Catalysed by histidinol dehydrogenase: hisD.

## Tryptophan biosynthesis, chorismate => tryptophan (module M00023, complete in this genome)
(1) Chorismate => Anthranilate. Chorismate + Ammonia <=> Anthranilate + Pyruvate + H2O (R00985, EC 4.1.3.27). Catalysed by anthranilate synthase component I: trpE (LOOC260_121370); anthranilate synthase component II: trpG (LOOC260_121360). Alternatively: Chorismate + L-Glutamine <=> Anthranilate + Pyruvate + L-Glutamate (R00986, EC 4.1.3.27). Catalysed by anthranilate synthase component I: trpE; anthranilate synthase component II: trpG.
(2) Anthranilate => N-(5-Phospho-D-ribosyl)anthranilate. N-(5-Phospho-D-ribosyl)anthranilate + Diphosphate <=> Anthranilate + 5-Phospho-alpha-D-ribose 1-diphosphate (R01073, EC 2.4.2.18). Catalysed by anthranilate phosphoribosyltransferase: trpD (LOOC260_121340).
(3) N-(5-Phospho-D-ribosyl)anthranilate <=> 1-(2-Carboxyphenylamino)-1-deoxy-D-ribulose 5-phosphate (R03509, EC 5.3.1.24). Catalysed by phosphoribosylanthranilate isomerase: trpF (LOOC260_121320).
(4) 1-(2-Carboxyphenylamino)-1-deoxy-D-ribulose 5-phosphate => Indoleglycerol phosphate. 1-(2-Carboxyphenylamino)-1-deoxy-D-ribulose 5-phosphate <=> Indoleglycerol phosphate + CO2 + H2O (R03508, EC 4.1.1.48). Catalysed by indole-3-glycerol phosphate synthase: trpC (LOOC260_121330).
(5) Indoleglycerol phosphate => L-Tryptophan. L-Serine + Indoleglycerol phosphate <=> L-Tryptophan + D-Glyceraldehyde 3-phosphate + H2O (R02722, EC 4.2.1.20). Catalysed by tryptophan synthase alpha chain: trpA (LOOC260_121300); tryptophan synthase beta chain: trpB (LOOC260_121310).

## Glycolysis, core module involving three-carbon compounds (module M00002, complete in this genome)
(1) Glycerone phosphate <=> D-Glyceraldehyde 3-phosphate. D-Glyceraldehyde 3-phosphate <=> Glycerone phosphate (R01015, EC 5.3.1.1). Catalysed by triosephosphate isomerase (TIM): tpiA (LOOC260_116670).
(2) D-Glyceraldehyde 3-phosphate <=> 3-Phospho-D-glyceroyl phosphate. D-Glyceraldehyde 3-phosphate + Orthophosphate + NAD+ <=> 3-Phospho-D-glyceroyl phosphate + NADH + H+ (R01061, EC 1.2.1.12). Catalysed by glyceraldehyde 3-phosphate dehydrogenase (phosphorylating): gapA (LOOC260_116760).
(3) 3-Phospho-D-glyceroyl phosphate <=> 3-Phospho-D-glycerate. ATP + 3-Phospho-D-glycerate <=> ADP + 3-Phospho-D-glyceroyl phosphate (R01512, EC 2.7.2.3). Catalysed by phosphoglycerate kinase: pgk (LOOC260_116750).
(4) 3-Phospho-D-glycerate <=> 2-Phospho-D-glycerate. 2-Phospho-D-glycerate <=> 3-Phospho-D-glycerate (R01518, EC 5.4.2.11). Catalysed by 2,3-bisphosphoglycerate-dependent phosphoglycerate mutase: LOOC260_102610, LOOC260_104450.
(5) 2-Phospho-D-glycerate <=> Phosphoenolpyruvate. 2-Phospho-D-glycerate <=> Phosphoenolpyruvate + H2O (R00658, EC 4.2.1.11). Catalysed by enolase 1/2/3: eno (LOOC260_111160), eno (LOOC260_116660).
(6) Phosphoenolpyruvate => Pyruvate. ATP + Pyruvate <=> ADP + Phosphoenolpyruvate (R00200, EC 2.7.1.40). Catalysed by pyruvate kinase: pyk (LOOC260_111540).

## Threonine biosynthesis, aspartate => homoserine => threonine (module M00018, complete in this genome)
(1) L-Aspartate => 4-Phospho-L-aspartate. Reaction R00480 (lysC), as in step 1 of module M00525.
(2) 4-Phospho-L-aspartate => L-Aspartate 4-semialdehyde. Reaction R02291 (LOOC260_102000, LOOC260_119760), as in step 2 of module M00525.
(3) L-Aspartate 4-semialdehyde => L-Homoserine. L-Homoserine + NAD+ <=> L-Aspartate 4-semialdehyde + NADH + H+ (R01773, EC 1.1.1.3). Catalysed by homoserine dehydrogenase: LOOC260_119510. Alternatively: L-Homoserine + NADP+ <=> L-Aspartate 4-semialdehyde + NADPH + H+ (R01775, EC 1.1.1.3). Catalysed by homoserine dehydrogenase: LOOC260_119510.
(4) L-Homoserine => O-Phospho-L-homoserine. ATP + L-Homoserine <=> ADP + O-Phospho-L-homoserine (R01771, EC 2.7.1.39). Catalysed by homoserine kinase: thrB (LOOC260_119520).
(5) O-Phospho-L-homoserine => L-Threonine. O-Phospho-L-homoserine + H2O <=> L-Threonine + Orthophosphate (R01466, EC 4.2.3.1). Catalysed by threonine synthase: thrC (LOOC260_119500).

## Ornithine biosynthesis, glutamate => ornithine (module M00028, complete in this genome)
(1) L-Glutamate => N-Acetyl-L-glutamate. Acetyl-CoA + L-Glutamate <=> CoA + N-Acetyl-L-glutamate (R00259, EC 2.3.1.1). Catalysed by glutamate N-acetyltransferase / amino-acid N-acetyltransferase: argJ (LOOC260_100320).
(2) N-Acetyl-L-glutamate => N-Acetyl-L-glutamate 5-phosphate. ATP + N-Acetyl-L-glutamate <=> ADP + N-Acetyl-L-glutamate 5-phosphate (R02649, EC 2.7.2.8). Catalysed by acetylglutamate kinase: argB (LOOC260_100330).
(3) N-Acetyl-L-glutamate 5-phosphate => N-Acetyl-L-glutamate 5-semialdehyde. N-Acetyl-L-glutamate 5-semialdehyde + Orthophosphate + NADP+ <=> N-Acetyl-L-glutamate 5-phosphate + NADPH + H+ (R03443, EC 1.2.1.38). Catalysed by N-acetyl-gamma-glutamyl-phosphate reductase: argC (LOOC260_100310).
(4) N-Acetyl-L-glutamate 5-semialdehyde => N-Acetylornithine. N-Acetylornithine + 2-Oxoglutarate <=> N-Acetyl-L-glutamate 5-semialdehyde + L-Glutamate (R02283, EC 2.6.1.11). Catalysed by acetylornithine/N-succinyldiaminopimelate aminotransferase: argD (LOOC260_100340).
(5) N-Acetylornithine => L-Ornithine. N-Acetylornithine + L-Glutamate <=> L-Ornithine + N-Acetyl-L-glutamate (R02282, EC 2.3.1.35). Catalysed by glutamate N-acetyltransferase / amino-acid N-acetyltransferase: argJ.

## Pentose phosphate pathway, non-oxidative phase, fructose-6P => ribose-5P (module M00007, complete in this genome)
(1) D-Fructose 6-phosphate + D-Glyceraldehyde 3-phosphate <=> D-Erythrose 4-phosphate + D-Xylulose 5-phosphate (R01067, EC 2.2.1.1). Catalysed by transketolase: LOOC260_107660.
(2) D-Erythrose 4-phosphate + D-Fructose 6-phosphate <=> Sedoheptulose 7-phosphate + D-Glyceraldehyde 3-phosphate. Sedoheptulose 7-phosphate + D-Glyceraldehyde 3-phosphate <=> D-Erythrose 4-phosphate + D-Fructose 6-phosphate (R08575, EC 2.2.1.2). Catalysed by transaldolase: talA (LOOC260_111550).
(3) Sedoheptulose 7-phosphate + D-Glyceraldehyde 3-phosphate <=> D-Ribose 5-phosphate + D-Xylulose 5-phosphate (R01641, EC 2.2.1.1). Catalysed by transketolase: LOOC260_107660.
(4) D-Xylulose 5-phosphate <=> D-Ribulose 5-phosphate. D-Ribulose 5-phosphate <=> D-Xylulose 5-phosphate (R01529, EC 5.1.3.1). Catalysed by ribulose-phosphate 3-epimerase: rpe (LOOC260_110360).
(5) D-Ribulose 5-phosphate <=> D-Ribose 5-phosphate. D-Ribose 5-phosphate <=> D-Ribulose 5-phosphate (R01056, EC 5.3.1.6). Catalysed by ribose 5-phosphate isomerase A: LOOC260_104480, LOOC260_200770.

## Proline biosynthesis, glutamate => proline (module M00015, complete in this genome)
(1) L-Glutamate => L-Glutamyl 5-phosphate. ATP + L-Glutamate <=> ADP + L-Glutamyl 5-phosphate (R00239, EC 2.7.2.11). Catalysed by glutamate 5-kinase: LOOC260_120620.
(2) L-Glutamyl 5-phosphate => L-Glutamate 5-semialdehyde. L-Glutamate 5-semialdehyde + Orthophosphate + NADP+ <=> L-Glutamyl 5-phosphate + NADPH + H+ (R03313, EC 1.2.1.41). Catalysed by glutamate-5-semialdehyde dehydrogenase: LOOC260_120610.
(3) L-Glutamate 5-semialdehyde => (S)-1-Pyrroline-5-carboxylate. L-Glutamate 5-semialdehyde <=> (S)-1-Pyrroline-5-carboxylate + H2O (R03314). Non-enzymatic.
(4) (S)-1-Pyrroline-5-carboxylate => L-Proline. L-Proline + NADP+ <=> (S)-1-Pyrroline-5-carboxylate + NADPH + H+ (R01251, EC 1.5.1.2). Catalysed by pyrroline-5-carboxylate reductase: LOOC260_104270.

## Arginine biosynthesis, ornithine => arginine (module M00844, complete in this genome)
(1) Carbamoyl phosphate + L-Ornithine => L-Citrulline. Carbamoyl phosphate + L-Ornithine <=> Orthophosphate + L-Citrulline (R01398, EC 2.1.3.3). Catalysed by ornithine carbamoyltransferase: argF (LOOC260_100350).
(2) L-Citrulline + L-Aspartate => N-(L-Arginino)succinate. ATP + L-Citrulline + L-Aspartate <=> AMP + Diphosphate + N-(L-Arginino)succinate (R01954, EC 6.3.4.5). Catalysed by argininosuccinate synthase: argG (LOOC260_116870).
(3) N-(L-Arginino)succinate => L-Arginine + Fumarate. N-(L-Arginino)succinate <=> Fumarate + L-Arginine (R01086, EC 4.3.2.1). Catalysed by argininosuccinate lyase: LOOC260_116860.

## Cysteine biosynthesis, serine => cysteine (module M00021, complete in this genome)
(1) L-Serine => O-Acetyl-L-serine. L-Serine + Acetyl-CoA <=> O-Acetyl-L-serine + CoA (R00586, EC 2.3.1.30). Catalysed by serine O-acetyltransferase: LOOC260_103730.
(2) O-Acetyl-L-serine + Hydrogen sulfide => L-Cysteine. O-Acetyl-L-serine + Hydrogen sulfide <=> L-Cysteine + Acetate (R00897, EC 2.5.1.47). Catalysed by cysteine synthase: cysK (LOOC260_103710).

## Lysine biosynthesis, succinyl-DAP pathway, aspartate => lysine (module M00016, partly present)
(1) L-Aspartate => 4-Phospho-L-aspartate. Reaction R00480 (lysC), as in step 1 of module M00525.
(2) 4-Phospho-L-aspartate => L-Aspartate 4-semialdehyde. Reaction R02291 (LOOC260_102000, LOOC260_119760), as in step 2 of module M00525.
(3) L-Aspartate 4-semialdehyde => (2S,4S)-4-Hydroxy-2,3,4,5-tetrahydrodipicolinate. Reaction R10147 (LOOC260_113270), as in step 3 of module M00525.
(4) (2S,4S)-4-Hydroxy-2,3,4,5-tetrahydrodipicolinate => 2,3,4,5-Tetrahydrodipicolinate. Reaction R04198 (dapB), as in step 4 of module M00525. Alternatively: Reaction R04199 (dapB), as in step 4 of module M00525.
(5) 2,3,4,5-Tetrahydrodipicolinate => N-Succinyl-2-L-amino-6-oxoheptanedioate. Reaction R04365.
(6) N-Succinyl-2-L-amino-6-oxoheptanedioate => N-Succinyl-LL-2,6-diaminoheptanedioate. N-Succinyl-LL-2,6-diaminoheptanedioate + 2-Oxoglutarate <=> N-Succinyl-2-L-amino-6-oxoheptanedioate + L-Glutamate (R04475, EC 2.6.1.17). Catalysed by acetylornithine/N-succinyldiaminopimelate aminotransferase: argD.
(7) N-Succinyl-LL-2,6-diaminoheptanedioate => LL-2,6-Diaminoheptanedioate. N-Succinyl-LL-2,6-diaminoheptanedioate + H2O <=> Succinate + LL-2,6-Diaminoheptanedioate (R02734, EC 3.5.1.18). Catalysed by succinyl-diaminopimelate desuccinylase: LOOC260_120580.
(8) LL-2,6-Diaminoheptanedioate => meso-2,6-Diaminoheptanedioate. Reaction R02735 (dapF), as in step 8 of module M00525.
(9) meso-2,6-Diaminoheptanedioate => L-Lysine. Reaction R00451 (lysA), as in step 9 of module M00525.

## Methionine biosynthesis, aspartate => homoserine => methionine (module M00017, partly present)
(1) L-Aspartate => 4-Phospho-L-aspartate. Reaction R00480 (lysC), as in step 1 of module M00525.
(2) 4-Phospho-L-aspartate => L-Aspartate 4-semialdehyde. Reaction R02291 (LOOC260_102000, LOOC260_119760), as in step 2 of module M00525.
(3) L-Aspartate 4-semialdehyde => L-Homoserine. Reaction R01773 (LOOC260_119510), as in step 3 of module M00018. Alternatively: Reaction R01775 (LOOC260_119510), as in step 3 of module M00018.
(4) L-Homoserine => O-Succinyl-L-homoserine. Succinyl-CoA + L-Homoserine <=> CoA + O-Succinyl-L-homoserine (R01777, EC 2.3.1.46). Catalysed by homoserine O-succinyltransferase/O-acetyltransferase: LOOC260_114020.
(5) O-Succinyl-L-homoserine => L-Cystathionine. Reaction R03260.
(6) From the product of step 3: L-Homoserine => O-Phospho-L-homoserine. Reaction R01771 (thrB), as in step 4 of module M00018.
(7) O-Phospho-L-homoserine => L-Cystathionine. Reaction R13363.
(8) L-Cystathionine => L-Homocysteine. L-Cystathionine + H2O <=> L-Homocysteine + Ammonia + Pyruvate (R01286, EC 4.4.1.13). Catalysed by cysteine-S-conjugate beta-lyase: metC (LOOC260_103720), LOOC260_122340; cysteine-S-conjugate beta-lyase: LOOC260_101150.
(9) L-Homocysteine => L-Methionine. 5-Methyltetrahydropteroyltri-L-glutamate + L-Homocysteine <=> Tetrahydropteroyltri-L-glutamate + L-Methionine (R04405, EC 2.1.1.14). Catalysed by 5-methyltetrahydropteroyltriglutamate--homocysteine methyltransferase: LOOC260_121880.

## Shikimate pathway, phosphoenolpyruvate + erythrose-4P => chorismate (module M00022, partly present)
(1) Phosphoenolpyruvate + D-Erythrose 4-phosphate => 2-Dehydro-3-deoxy-D-arabino-heptonate 7-phosphate. Phosphoenolpyruvate + D-Erythrose 4-phosphate + H2O <=> 2-Dehydro-3-deoxy-D-arabino-heptonate 7-phosphate + Orthophosphate (R01826, EC 2.5.1.54). Catalysed by 3-deoxy-7-phosphoheptulonate synthase: aroF (LOOC260_120140).
(2) 2-Dehydro-3-deoxy-D-arabino-heptonate 7-phosphate => 3-Dehydroquinate. 2-Dehydro-3-deoxy-D-arabino-heptonate 7-phosphate <=> 3-Dehydroquinate + Orthophosphate (R03083, EC 4.2.3.4). Catalysed by 3-dehydroquinate synthase: aroB (LOOC260_120130).
(3) 3-Dehydroquinate => 3-Dehydroshikimate. 3-Dehydroquinate <=> 3-Dehydroshikimate + H2O (R03084, EC 4.2.1.10). Catalysed by 3-dehydroquinate dehydratase I: aroD (LOOC260_120170).
(4) 3-Dehydroshikimate => Shikimate. Reaction R02413.
(5) Shikimate => Shikimate 3-phosphate. ATP + Shikimate <=> ADP + Shikimate 3-phosphate (R02412, EC 2.7.1.71). Catalysed by shikimate kinase: aroK (LOOC260_120090).
(6) Shikimate 3-phosphate => 5-O-(1-Carboxyvinyl)-3-phosphoshikimate. Phosphoenolpyruvate + Shikimate 3-phosphate <=> Orthophosphate + 5-O-(1-Carboxyvinyl)-3-phosphoshikimate (R03460, EC 2.5.1.19). Catalysed by 3-phosphoshikimate 1-carboxyvinyltransferase: aroA (LOOC260_120110).
(7) 5-O-(1-Carboxyvinyl)-3-phosphoshikimate => Chorismate. 5-O-(1-Carboxyvinyl)-3-phosphoshikimate <=> Chorismate + Orthophosphate (R01714, EC 4.2.3.5). Catalysed by chorismate synthase: aroC (LOOC260_120120).

## Cysteine biosynthesis, methionine => cysteine (module M00609, partly present)
(1) L-Methionine => S-Adenosyl-L-methionine. Orthophosphate + Diphosphate + S-Adenosyl-L-methionine <=> ATP + L-Methionine + H2O (R00177, EC 2.5.1.6). Catalysed by S-adenosylmethionine synthetase: LOOC260_108200.
(2) S-Adenosyl-L-methionine => S-Adenosyl-L-homocysteine. Reaction R10404.
(3) S-Adenosyl-L-homocysteine => S-Ribosyl-L-homocysteine. S-Adenosyl-L-homocysteine + H2O <=> S-Ribosyl-L-homocysteine + Adenine (R00194, EC 3.2.2.9). Catalysed by adenosylhomocysteine nucleosidase: LOOC260_113670.
(4) S-Ribosyl-L-homocysteine => L-Homocysteine. S-Ribosyl-L-homocysteine <=> (S)-4,5-Dihydroxypentane-2,3-dione + L-Homocysteine (R01291, EC 4.4.1.21). Catalysed by S-ribosylhomocysteine lyase: LOOC260_116880.
(5) L-Homocysteine => L-Cystathionine. Reaction R10305.
(6) L-Cystathionine => L-Cysteine. Reaction R01001.

## Serine biosynthesis, glycerate-3P => serine (module M00020, partly present)
(1) 3-Phospho-D-glycerate <=> 3-Phosphonooxypyruvate. 3-Phospho-D-glycerate + NAD+ <=> 3-Phosphonooxypyruvate + NADH + H+ (R01513, EC 1.1.1.95). Catalysed by D-3-phosphoglycerate dehydrogenase / 2-oxoglutarate reductase: LOOC260_119630.
(2) 3-Phosphonooxypyruvate <=> O-Phospho-L-serine. O-Phospho-L-serine + 2-Oxoglutarate <=> 3-Phosphonooxypyruvate + L-Glutamate (R04173, EC 2.6.1.52). Catalysed by phosphoserine aminotransferase: LOOC260_119640.
(3) O-Phospho-L-serine => L-Serine. Reaction R00582.

## Further reactions
* Pyruvate => (S)-2-Acetolactate. (S)-2-Acetolactate + CO2 <=> 2 Pyruvate (R00226, EC 2.2.1.6). Catalysed by acetolactate synthase I/II/III large subunit: LOOC260_108550.
* 2-Oxobutanoate => (S)-2-Aceto-2-hydroxybutanoate. Pyruvate + 2-Oxobutanoate <=> (S)-2-Aceto-2-hydroxybutanoate + CO2 (R08648, EC 2.2.1.6). Catalysed by acetolactate synthase I/II/III large subunit: LOOC260_108550.
* L-Threonine => 2-Oxobutanoate. L-Threonine <=> 2-Oxobutanoate + Ammonia (R00996, EC 4.3.1.19). Catalysed by threonine dehydratase: LOOC260_119580.
* Phenylpyruvate => L-Phenylalanine. L-Phenylalanine + 2-Oxoglutarate <=> Phenylpyruvate + L-Glutamate (R00694, EC 2.6.1.9). Catalysed by histidinol-phosphate aminotransferase: hisC.
* Prephenate => 3-(4-Hydroxyphenyl)pyruvate. Prephenate + NAD+ <=> 3-(4-Hydroxyphenyl)pyruvate + CO2 + NADH + H+ (R01728, EC 1.3.1.12). Catalysed by prephenate dehydrogenase: LOOC260_120100.
* 3-(4-Hydroxyphenyl)pyruvate => L-Tyrosine. L-Tyrosine + 2-Oxoglutarate <=> 3-(4-Hydroxyphenyl)pyruvate + L-Glutamate (R00734, EC 2.6.1.9). Catalysed by histidinol-phosphate aminotransferase: hisC.
* D-Ribose 5-phosphate => 5-Phospho-alpha-D-ribose 1-diphosphate. ATP + D-Ribose 5-phosphate <=> AMP + 5-Phospho-alpha-D-ribose 1-diphosphate (R01049, EC 2.7.6.1). Catalysed by ribose-phosphate pyrophosphokinase: LOOC260_103790, LOOC260_113600.
* Pyruvate => Oxaloacetate. ATP + Pyruvate + HCO3- <=> ADP + Orthophosphate + Oxaloacetate (R00344, EC 6.4.1.1). Catalysed by pyruvate carboxylase: pycA (LOOC260_113380).
* L-Aspartate => L-Alanine. L-Aspartate <=> L-Alanine + CO2 (R00397, EC 4.1.1.12). Catalysed by aspartate 4-decarboxylase: LOOC260_121710.
* L-Aspartate => L-Asparagine. ATP + L-Aspartate + L-Glutamine + H2O <=> AMP + Diphosphate + L-Asparagine + L-Glutamate (R00578, EC 6.3.5.4). Catalysed by asparagine synthase (glutamine-hydrolysing): asnB (LOOC260_122600).
* L-Glutamate => L-Glutamine. ATP + L-Glutamate + Ammonia <=> ADP + Orthophosphate + L-Glutamine (R00253, EC 6.3.1.2). Catalysed by glutamine synthetase: LOOC260_109390.
* Glycine <=> L-Serine. 5,10-Methylenetetrahydrofolate + Glycine + H2O <=> Tetrahydrofolate + L-Serine (R00945, EC 2.1.2.1). Catalysed by glycine hydroxymethyltransferase: glyA (LOOC260_116060).
* L-Serine => Pyruvate. L-Serine <=> Pyruvate + Ammonia (R00220, EC 4.3.1.19). Catalysed by threonine dehydratase: LOOC260_119580.
* (S)-1-Pyrroline-5-carboxylate => L-Proline. L-Proline + NAD+ <=> (S)-1-Pyrroline-5-carboxylate + NADH + H+ (R01248, EC 1.5.1.2). Catalysed by pyrroline-5-carboxylate reductase: LOOC260_104270.
* O-Phospho-L-serine => L-Cysteine. O-Phospho-L-serine + Hydrogen sulfide <=> L-Cysteine + Orthophosphate (R07274, EC 2.5.1.47). Catalysed by cysteine synthase: cysK.
* L-Histidinol => L-Histidine. L-Histidinol + 2 NAD+ + H2O <=> L-Histidine + 2 NADH + 2 H+ (R01158, EC 1.1.1.23). Catalysed by histidinol dehydrogenase: hisD.

## Modules complete in this genome
* Cysteine biosynthesis, serine => cysteine (M00021)
* Tryptophan biosynthesis, chorismate => tryptophan (M00023)
* Histidine biosynthesis, PRPP => histidine (M00026)
* Ornithine biosynthesis, glutamate => ornithine (M00028)
* Glycolysis, core module involving three-carbon compounds (M00002)
* PRPP biosynthesis, ribose-5P => PRPP (M00005)
* Lysine biosynthesis, acetyl-DAP pathway, aspartate => lysine (M00525)
* Pentose phosphate pathway, non-oxidative phase, fructose-6P => ribose-5P (M00007)
* Proline biosynthesis, glutamate => proline (M00015)
* Threonine biosynthesis, aspartate => homoserine => threonine (M00018)
* Arginine biosynthesis, ornithine => arginine (M00844)
